Bile acid metabolism in Enterococcus faecium Com12
Subsystem of AGORA2 Enterococcus faecium Com12, a genome-scale metabolic model of Enterococcus faecium Com12, version 2.01. It holds 7 reactions and 6 genes.

1. 7alpha,12alpha-dihydroxy-3-oxochol-4-enoate hydro-lyase
   7alpha,12alpha-Dihydroxy-3-oxochol-4-enoate ⇌ H2O + 12alpha-Hydroxy-3-oxochola-4,6-dienoate  (cytosol)
   Genes: eno

2. Glycochenodeoxycholate hydrolysis by bile salt hydrolase (EC 3.5.1.24)
   glycochenodeoxycholate + H2O → chenodeoxycholate + Glycine + H+  (extracellular space)
   Genes: 565662.4.104.peg

3. Glycocholate hydrolysis by bile salt hydrolase (EC 3.5.1.24)
   glycocholate + H2O → Cholate + Glycine + H+  (extracellular space)
   Genes: 565662.4.104.peg

4. Glycodeoxycholate hydrolysis by bile salt hydrolase (EC 3.5.1.24)
   Glycodeoxycholic Acid + H2O → deoxycholic acid + Glycine + H+  (extracellular space)
   Genes: WP_002313802.1 or EFVG_RS10010 or WP_002309502.1 or EFVG_RS05980

5. Taurochenodeoxycholate hydrolysis by bile salt hydrolase (EC 3.5.1.24, EC 3.5.1.74)
   H2O + taurochenodeoxycholate → chenodeoxycholate + H+ + Taurine  (extracellular space)
   Genes: 565662.4.104.peg

6. Taurocholate hydrolysis by bile salt hydrolase (EC 3.5.1.24)
   H2O + taurocholate → Cholate + H+ + Taurine  (extracellular space)
   Genes: 565662.4.104.peg

7. Taurodeoxycholate hydrolysis by bile salt hydrolase (EC 3.5.1.24)
   H2O + Taurodeoxycholic acid → deoxycholic acid + Taurine  (extracellular space)
   Genes: EFVG_RS05980 or WP_002309502.1 or EFVG_RS10010 or WP_002313802.1